Nitrogen cycle - Synechocystis sp. IPPAS B-1465
KEGG pathway syo01310
Organism: Synechocystis sp. IPPAS B-1465 (Prokaryotes > Bacteria > Cyanobacteriota > Synechocystis)
The steps and any description are KEGG's general ones. This genome's genes are matched to them by orthology.
Class: Pathway map

This map is essentially the same as map00910 Nitrogen metabolism, but an emphasis here is how chemical compounds are transformed as a biogeochemical cycle and how different microorganisms are involved in specific transformation processes represented by KEGG module M numbers. They include: nitrogen fixation of converting atmospheric nitrogen to ammonia by diazotrophs, such as Rhizobium and Klebsiella, nitrification or oxidation of ammonia to nitrite and nitrate by denitrifying bacteria, such as Nitrosospira, denitrification or reduction of nitrate ultimately to molecular nitrogen by denitrifying bacteria, such as Pseudomonas, dissimilatory nitrate reduction from nitrate to ammonia by many bacteria including Enterobacteria, and annamox or anaerobic ammonium oxidation for conversion of nitrite and ammonium ion directly to molecular nitrogen by certain Planctomycetota. In the nitrogen cycle, eukaryotes are involved only in the energy-consuming assimilatory nitrate reduction. More details of organism groups responsible for each transformation step can be viewed from Taxonomy mapping.

Assimilatory nitrate reduction, nitrate => ammonia (module M00531, complete in this genome)
Step 1: Nitrate => Nitrite. Nitrite + H2O + 2 Oxidized ferredoxin <=> Nitrate + 2 Reduced ferredoxin (R00791, EC 1.7.7.2). Catalysed by ferredoxin-nitrate reductase: C7I86_04720.
Step 2: Nitrite => Ammonia. Ammonia + 2 H2O + 6 Oxidized ferredoxin <=> Nitrite + 6 Reduced ferredoxin + 6 H+ (R00790, EC 1.7.7.1). Catalysed by ferredoxin-nitrite reductase: C7I86_13015.

Further reactions
Nitric oxide => Nitrous oxide. 2 Nitric oxide + 2 Ferrocytochrome c + 2 H+ <=> Nitrous oxide + 2 Ferricytochrome c + H2O (R00294, EC 1.7.2.5). Catalysed by nitric oxide reductase subunit B: C7I86_16225.

Modules complete in this genome
Assimilatory nitrate reduction, nitrate => ammonia (M00531)
